Aminosugar metabolism in Bacteroides uniformis ATCC 8492
Subsystem of AGORA2 Bacteroides uniformis ATCC 8492, a genome-scale metabolic model of Bacteroides uniformis ATCC 8492, version 2.01. It holds 19 reactions and 35 genes.

reaction | equation | compartment | EC | gene rule | PMID
ACGALK3: N-acetylgalactosamine kinase (6-phosphate) | N-acetyl-D-galactosamine + ATP => N-Acetyl-D-galactosamine 6-phosphate + ADP + proton | cytosol | 2.7.1.157 | - | -
AGDC2: N-acetylgalactosamine-6-phosphate amidohydrolase | N-Acetyl-D-galactosamine 6-phosphate + Water => Acetate + D-galactosamine-6-phosphate | cytosol | 3.5.1.25 | - | -
GALAM6PDA: Galactosamine-6-phosphate deaminase | D-galactosamine-6-phosphate + Water => Ammonium + D-Tagatose 6-phosphate | cytosol | - | - | -
AHEXASE3: Hexosaminidase | N,N-diacetylchitobiose + Water <=> 2 N-acetyl-D-glucosamine | cytosol | 3.2.1.52 | 411479.1.peg.1376 or 411479.1.peg.1724 or 411479.1.peg.3172 or 411479.1.peg.43 or 411479.1.peg.690 or 411479.1.peg.999 | -
ACGAM2E: N-Acetylglucosamine 2-Epimerase | N-acetyl-D-glucosamine <=> N-acetyl-D-mannosamine | cytosol | 5.1.3.8 | 411479.1.peg.2164 or 411479.1.peg.3371 or 411479.1.peg.3619 or 411479.1.peg.3626 | -
ACNAMS: N-acetylneuraminate synthase | N-acetyl-D-mannosamine + Water + Phosphoenolpyruvate => N-acetylneuraminate + hydrogenphosphate | cytosol | 2.5.1.56, 4.1.3.19 | 411479.1.peg.2323 or 411479.1.peg.2917 | -
CMPSAS: CMP Sialic Acid Synthase | N-acetylneuraminate + CTP => CMP-N-acetyl-beta-neuraminate(2-) + Diphosphate | cytosol | 2.7.7.43 | 411479.1.peg.2324 or (411479.1.peg.2920 and 411479.1.peg.2921) | -
UAG2EMA: UDP-N-acetyl-D-glucosamine 2-epimerase (Hydrolysis) | Water + UDP-N-acetyl-alpha-D-glucosamine(2-) <=> N-acetyl-D-mannosamine + proton + UDP | cytosol | 3.2.1.183, 5.1.3.14, 5.1.3.7 | 411479.1.peg.2333 or 411479.1.peg.2365 or 411479.1.peg.2566 or 411479.1.peg.2572 or 411479.1.peg.2749 or 411479.1.peg.3727 or 411479.1.peg.3771 | -
ACGAMK: N-Acetylglucosamine Kinase | N-acetyl-D-glucosamine + ATP => N-acetyl-D-glucosamine 6-phosphate(2-) + ADP + proton | cytosol | 2.7.1.59 | - | -
AGDC: N-Acetylglucosamine-6-Phosphate Deacetylase | N-acetyl-D-glucosamine 6-phosphate(2-) + Water => Acetate + D-Glucosamine 6-phosphate | cytosol | 3.5.1.25 | - | -
G6PDA: Glucosamine-6-Phosphate Deaminase | D-Glucosamine 6-phosphate + Water => D-Fructose 6-phosphate + Ammonium | cytosol | 3.5.99.6 | 411479.1.peg.1567 or 411479.1.peg.1758 or 411479.1.peg.181 | -
GF6PTA: Glutamine-Fructose-6-Phosphate Transaminase | D-Fructose 6-phosphate + L-glutamine => D-Glucosamine 6-phosphate + L-glutamate | cytosol | 2.6.1.16 | 411479.1.2019.peg | -
HEX10: Hexokinase (D-Glucosamine:ATP) | ATP + D-Glucosamine => ADP + D-Glucosamine 6-phosphate + proton | cytosol | 2.7.1.1, 2.7.1.8 | - | -
UAGDP: UDP-N-Acetylglucosamine Diphosphorylase | N-Acetyl-D-glucosamine 1-phosphate + proton + UTP => Diphosphate + UDP-N-acetyl-alpha-D-glucosamine(2-) | cytosol | 2.7.7.23 | - | -
UAG2E: UDP-N-acetylglucosamine 2-epimerase | UDP-N-acetyl-alpha-D-glucosamine(2-) <=> UDP-N-acetyl-D-mannosamine | cytosol | 5.1.3.14 | 411479.1.peg.2333 or 411479.1.peg.2365 or 411479.1.peg.2566 or 411479.1.peg.2572 or 411479.1.peg.2749 or 411479.1.peg.3727 or 411479.1.peg.3771 | -
UACMAMAT: beta-1,4-N-acetylmannosaminyltransferase | UDP-N-acetyl-D-mannosamine + Undecaprenyl diphospho N-acetyl-glucosamine <=> N-Acetyl-beta-D-mannosaminyl-1,4-N-acetyl-D- glucosaminyldiphosphoundecaprenol + proton + UDP | cytosol | 2.4.1.187 | 411479.1.peg.2192 or 411479.1.peg.2567 | -
UAG4E: UDP-N-Acetylglucosamine 4-Epimerase | UDP-N-acetyl-alpha-D-glucosamine(2-) <=> UDP-N-acetyl-D-galactosamine(2-) | cytosol | 5.1.3.7 | 411479.1.peg.2346 or 411479.1.peg.2727 or 411479.1.peg.2745 or 411479.1.peg.2892 | -
UAGAAT: UDP-N-acetylglucosamine acyltransferase | (R)-3-Hydroxytetradecanoyl-[acyl-carrier protein] + UDP-N-acetyl-alpha-D-glucosamine(2-) <=> acyl carrier protein + UDP-3-O-(3-hydroxytetradecanoyl)-N-acetylglucosamine | cytosol | 2.3.1.129 | 411479.1.peg.1215 or 411479.1.peg.87 | -
UAGCVT_r: UDP-N-acetylglucosamine 1-carboxyvinyltransferase (EC 2.5.1.7) | Phosphoenolpyruvate + UDP-N-acetyl-alpha-D-glucosamine(2-) <=> hydrogenphosphate + UDP-N-acetyl-3-O-(1-carboxyvinyl)-D-glucosamine | cytosol | 2.5.1.7 | 411479.1.peg.1735 | -